# Glycine, serine and threonine metabolism - Cycloclasticus sp. PY97N
KEGG pathway cyy00260
Organism: Cycloclasticus sp. PY97N (Prokaryotes > Bacteria > other Gammaproteobacteria > Cycloclasticus)
The steps and any description are KEGG's general ones. This genome's genes are matched to them by orthology.
Only part of this genome's gene assignments is listed here.
Class: Metabolism > Amino acid metabolism

Ectoine biosynthesis, aspartate => ectoine (module M00033, complete in this genome)
1. L-Aspartate => 4-Phospho-L-aspartate. ATP + L-Aspartate <=> ADP + 4-Phospho-L-aspartate (R00480, EC 2.7.2.4). Catalysed by aspartate kinase: CPC19_08290.
2. 4-Phospho-L-aspartate => L-Aspartate 4-semialdehyde. Reaction R02291.
3. L-Aspartate 4-semialdehyde => L-2,4-Diaminobutanoate. L-Glutamate + L-Aspartate 4-semialdehyde <=> 2-Oxoglutarate + L-2,4-Diaminobutanoate (R06977, EC 2.6.1.76). Catalysed by diaminobutyrate-2-oxoglutarate transaminase: ectB (CPC19_08275).
4. L-2,4-Diaminobutanoate => N(gamma)-Acetyldiaminobutyrate. L-2,4-Diaminobutanoate + Acetyl-CoA <=> N(gamma)-Acetyldiaminobutyrate + CoA (R06978, EC 2.3.1.178). Catalysed by L-2,4-diaminobutyric acid acetyltransferase: ectA (CPC19_08270).
5. N(gamma)-Acetyldiaminobutyrate => Ectoine. N(gamma)-Acetyldiaminobutyrate <=> H2O + Ectoine (R06979, EC 4.2.1.108). Catalysed by L-ectoine synthase: CPC19_08280.

Glycine cleavage system (module M00621, partly present)
1. Glycine + Lipoylprotein => [Protein]-S8-aminomethyldihydrolipoyllysine + CO2. Reaction R03425.
2. [Protein]-S8-aminomethyldihydrolipoyllysine + Tetrahydrofolate <=> Dihydrolipoylprotein + 5,10-Methylenetetrahydrofolate + Ammonia (R04125, EC 2.1.2.10). Catalysed by glycine cleavage system T protein (aminomethyltransferase): gcvT (CPC19_03040).
3. Dihydrolipoylprotein => Lipoylprotein. Dihydrolipoylprotein + NAD+ <=> Lipoylprotein + NADH + H+ (R03815, EC 1.8.1.4). Catalysed by dihydrolipoyl dehydrogenase: lpdA (CPC19_03295), lpdA (CPC19_05700).
4. From the substrate of step 2: Glycine + Tetrahydrofolate => Ammonia + 5,10-Methylenetetrahydrofolate. Glycine + Tetrahydrofolate + NAD+ <=> 5,10-Methylenetetrahydrofolate + Ammonia + CO2 + NADH + H+ (R01221, EC 1.4.1.27). Catalysed by dihydrolipoyl dehydrogenase: lpdA; glycine cleavage system T protein (aminomethyltransferase): gcvT; glycine cleavage system H protein: gcvH (CPC19_03045).

Further reactions
* Glycine <=> L-Serine. 5,10-Methylenetetrahydrofolate + Glycine + H2O <=> Tetrahydrofolate + L-Serine (R00945, EC 2.1.2.1). Catalysed by glycine hydroxymethyltransferase: glyA (CPC19_04895).
* O-Phospho-L-serine => L-Serine. O-Phospho-L-serine + H2O <=> L-Serine + Orthophosphate (R00582, EC 3.1.3.3). Catalysed by phosphoserine phosphatase: serB (CPC19_07985).
* Ectoine => 5-Hydroxyectoine. Ectoine + 2-Oxoglutarate + Oxygen <=> 5-Hydroxyectoine + Succinate + CO2 (R08050, EC 1.14.11.55). Catalysed by ectoine hydroxylase: thpD (CPC19_08285).
* L-Serine => Phosphatidylserine. CDP-diacylglycerol + L-Serine <=> CMP + Phosphatidylserine (R01800, EC 2.7.8.8). Catalysed by CDP-diacylglycerol---serine O-phosphatidyltransferase: pssA (CPC19_00430).
* L-Serine => L-Tryptophan. L-Serine + Indoleglycerol phosphate <=> L-Tryptophan + D-Glyceraldehyde 3-phosphate + H2O (R02722, EC 4.2.1.20). Catalysed by tryptophan synthase alpha chain: CPC19_07290; tryptophan synthase beta chain: trpB (CPC19_01690), trpB (CPC19_07295).
* 2-Phospho-D-glycerate <=> 3-Phospho-D-glycerate (R01518, EC 5.4.2.12). Catalysed by 2,3-bisphosphoglycerate-independent phosphoglycerate mutase: CPC19_01345.

Modules complete in this genome
* Ectoine biosynthesis, aspartate => ectoine (M00033)
